One subsystem of BiGGr 562_58149, a genome-scale metabolic model of Escherichia coli (genome 562.58149): 29 reactions and 10 genes.
The model file names no subsystems; reactions are grouped by the subsystem or pathway that their identifiers have in BiGG, VMH, KEGG or MetaCyc, so a group may be only a fragment of its pathway.

reaction | equation | compartment | EC | gene rule | PMID
3-cis-2-trans-enoyl-CoA isomerase | oleoyl-CoA(4-) ⇌ trans-2-octadecenoyl-CoA(4-) | cytosol | 5.3.3.8 | HGMBMBNG_04366 | -
3-hydroxyacyl-CoA dehydratase (3-hydroxyoctadecanoyl-CoA) | (3S)-3-hydroxyoctadecanoyl-CoA(4-) ⇌ H2O + trans-2-octadecenoyl-CoA(4-) | cytosol | 4.2.1.134, 4.2.1.17 | HGMBMBNG_01413 or HGMBMBNG_04366 | -
3-cis-2-trans-enoyl-CoA isomerase | (9Z)-myristoleoyl-CoA(4-) ⇌ trans-tetradec-2-enoyl-CoA(4-) | cytosol | 5.3.3.8 | HGMBMBNG_04366 | -
3-hydroxyacyl-CoA dehydratase (3-hydroxytetradecanoyl-CoA) | (S)-3-hydroxytetradecanoyl-CoA(4-) ⇌ H2O + trans-tetradec-2-enoyl-CoA(4-) | cytosol | 4.2.1.17, 4.2.1.74 | HGMBMBNG_01413 or HGMBMBNG_04366 | -
3-cis-2-trans-enoyl-CoA isomerase | palmitoleoyl-CoA(4-) ⇌ (E)-hexadec-2-enoyl-CoA(4-) | cytosol | 5.3.3.8 | HGMBMBNG_04366 | -
3-hydroxyacyl-CoA dehydratase (3-hydroxyhexadecanoyl-CoA) | (S)-3-hydroxypalmitoyl-CoA(4-) ⇌ H2O + (E)-hexadec-2-enoyl-CoA(4-) | cytosol | 4.2.1.17, 4.2.1.74 | HGMBMBNG_01413 or HGMBMBNG_04366 | -
3-hydroxyacyl-CoA dehydratase (3-hydroxydecanoyl-CoA) | (S)-3-hydroxydecanoyl-CoA(4-) ⇌ trans-dec-2-enoyl-CoA(4-) + H2O | cytosol | 4.2.1.17, 4.2.1.74 | HGMBMBNG_01413 or HGMBMBNG_04366 | -
acetyl-CoA carboxylase | acetyl-CoA(4-) + ATP(4-) + hydrogencarbonate → ADP(3-) + hydron + malonyl-CoA(5-) + phosphate | cytosol | 6.4.1.2 | HGMBMBNG_01437 and HGMBMBNG_00490 and HGMBMBNG_00489 and HGMBMBNG_03569 | -
3-hydroxyacyl-CoA dehydrogenase (3-oxotetradecanoyl-CoA) | 3-oxotetradecanoyl-CoA(4-) + hydron + NADH(2-) ⇌ (S)-3-hydroxytetradecanoyl-CoA(4-) + NAD(1-) | cytosol | 1.1.1.211, 1.1.1.35 | HGMBMBNG_04366 or HGMBMBNG_01413 | -
3-hydroxyacyl-CoA dehydrogenase (3-oxodecanoyl-CoA) | 3-oxodecanoyl-CoA(4-) + hydron + NADH(2-) ⇌ (S)-3-hydroxydecanoyl-CoA(4-) + NAD(1-) | cytosol | 1.1.1.211, 1.1.1.35 | HGMBMBNG_04366 or HGMBMBNG_01413 | -
3-hydroxyacyl-CoA dehydrogenase (3-oxododecanoyl-CoA) | 3-oxolauroyl-CoA(4-) + hydron + NADH(2-) ⇌ (S)-3-hydroxylauroyl-CoA(4-) + NAD(1-) | cytosol | 1.1.1.211, 1.1.1.35 | HGMBMBNG_04366 or HGMBMBNG_01413 | -
3-hydroxyacyl-CoA dehydratase (3-hydroxydodecanoyl-CoA) | (S)-3-hydroxylauroyl-CoA(4-) ⇌ trans-dodec-2-enoyl-CoA(4-) + H2O | cytosol | 4.2.1.17, 4.2.1.74 | HGMBMBNG_01413 or HGMBMBNG_04366 | -
3-hydroxyacyl-CoA dehydrogenase (3-oxohexadecanoyl-CoA) | 3-oxopalmitoyl-CoA(4-) + hydron + NADH(2-) ⇌ (S)-3-hydroxypalmitoyl-CoA(4-) + NAD(1-) | cytosol | 1.1.1.211, 1.1.1.35 | HGMBMBNG_01413 or HGMBMBNG_04366 | -
3-hydroxyacyl-CoA dehydrogenase (acetoacetyl-CoA) | acetoacetyl-CoA(4-) + hydron + NADH(2-) ⇌ (S)-3-hydroxybutanoyl-CoA(4-) + NAD(1-) | cytosol | 1.1.1.35 | HGMBMBNG_04366 or HGMBMBNG_01413 | -
3-hydroxyacyl-CoA dehydratase (3-hydroxybutanoyl-CoA) | (S)-3-hydroxybutanoyl-CoA(4-) ⇌ crotonoyl-CoA(4-) + H2O | cytosol | 4.2.1.150, 4.2.1.17, 4.2.1.55 | HGMBMBNG_01413 or HGMBMBNG_04366 | -
3-hydroxyacyl-CoA dehydrogenase (3-oxohexanoyl-CoA) | 3-oxohexanoyl-CoA(4-) + hydron + NADH(2-) ⇌ (S)-3-hydroxyhexanoyl-CoA(4-) + NAD(1-) | cytosol | 1.1.1.211, 1.1.1.35 | HGMBMBNG_04366 or HGMBMBNG_01413 | -
3-hydroxyacyl-CoA dehydratase (3-hydroxyhexanoyl-CoA) | (S)-3-hydroxyhexanoyl-CoA(4-) ⇌ H2O + trans-hex-2-enoyl-CoA(4-) | cytosol | 4.2.1.17, 4.2.1.74 | HGMBMBNG_01413 or HGMBMBNG_04366 | -
3-hydroxyacyl-CoA dehydrogenase (3-oxooctanoyl-CoA) | 3-oxooctanoyl-CoA(4-) + hydron + NADH(2-) ⇌ (S)-3-hydroxyoctanoyl-CoA(4-) + NAD(1-) | cytosol | 1.1.1.211, 1.1.1.35 | HGMBMBNG_04366 or HGMBMBNG_01413 | -
3-hydroxyacyl-CoA dehydratase (3-hydroxyoctanoyl-CoA) | (S)-3-hydroxyoctanoyl-CoA(4-) ⇌ H2O + trans-oct-2-enoyl-CoA(4-) | cytosol | 4.2.1.17, 4.2.1.74 | HGMBMBNG_01413 or HGMBMBNG_04366 | -
3-hydroxyacyl-CoA dehydrogenase (3-oxooctadecanoyl-CoA), peroxisomal | 3-oxooctadecanoyl-CoA(4-) + hydron + NADH(2-) ⇌ (3S)-3-hydroxyoctadecanoyl-CoA(4-) + NAD(1-) | cytosol | 1.1.1.35 | HGMBMBNG_04366 or HGMBMBNG_01413 | -
acetyl-CoA C-acyltransferase (tetradecanoyl-CoA) (r) | acetyl-CoA(4-) + myristoyl-CoA(4-) ⇌ 3-oxopalmitoyl-CoA(4-) + coenzyme A(4-) | cytosol | - | HGMBMBNG_01412 or HGMBMBNG_04367 | -
acetyl-CoA C-acyltransferase (butanoyl-CoA) (r) | acetyl-CoA(4-) + butyryl-CoA(4-) ⇌ 3-oxohexanoyl-CoA(4-) + coenzyme A(4-) | cytosol | 2.3.1.16, 2.3.1.9 | HGMBMBNG_01412 or HGMBMBNG_04367 | -
acetyl-CoA C-acyltransferase (hexanoyl-CoA) (r) | acetyl-CoA(4-) + hexanoyl-CoA(4-) ⇌ 3-oxooctanoyl-CoA(4-) + coenzyme A(4-) | cytosol | 2.3.1.9 | HGMBMBNG_01412 or HGMBMBNG_04367 | -
acetyl-CoA C-acyltransferase (octanoyl-CoA) (r) | acetyl-CoA(4-) + octanoyl-CoA(4-) ⇌ 3-oxodecanoyl-CoA(4-) + coenzyme A(4-) | cytosol | 2.3.1.16, 2.3.1.9 | HGMBMBNG_01412 or HGMBMBNG_04367 | -
acetyl-CoA C-acyltransferase (decanoyl-CoA) (r) | acetyl-CoA(4-) + decanoyl-CoA(4-) ⇌ 3-oxolauroyl-CoA(4-) + coenzyme A(4-) | cytosol | 2.3.1.9 | HGMBMBNG_04367 or HGMBMBNG_01412 | -
acetyl-CoA C-acyltransferase (dodecanoyl-CoA) (r) | acetyl-CoA(4-) + lauroyl-CoA(4-) ⇌ 3-oxotetradecanoyl-CoA(4-) + coenzyme A(4-) | cytosol | - | HGMBMBNG_01412 or HGMBMBNG_04367 | -
acetyl-CoA C-acetyltransferase | 2 acetyl-CoA(4-) ⇌ acetoacetyl-CoA(4-) + coenzyme A(4-) | cytosol | 2.3.1.9 | HGMBMBNG_01533 or HGMBMBNG_01412 or HGMBMBNG_04367 | -
acetyl-CoA acyltransferase (hexadecanoyl-CoA), (r) | 3-oxooctadecanoyl-CoA(4-) + coenzyme A(4-) ⇌ acetyl-CoA(4-) + palmitoyl-CoA(4-) | cytosol | - | HGMBMBNG_01412 or HGMBMBNG_04367 | -
acetyl-CoA:oxalate CoA-transferase | acetyl-CoA(4-) + oxalate(2-) ⇌ acetate + oxalyl-CoA(5-) | cytosol | - | HGMBMBNG_01376 | -

Genes: HGMBMBNG_01413, HGMBMBNG_04366, HGMBMBNG_01437, HGMBMBNG_00490, HGMBMBNG_00489, HGMBMBNG_03569, HGMBMBNG_01412, HGMBMBNG_04367, HGMBMBNG_01533, HGMBMBNG_01376

Subsystem: Membrane Lipid Metabolism